Ethylbenzene degradation in Francisella tularensis subsp. holarctica (strain LVS)
Subsystem of Path2Models BMID000000140228, a genome-scale metabolic model of Francisella tularensis subsp. holarctica (strain LVS). It holds 1 reaction and 3 genes.
The model assigns no subsystems; reactions are grouped by the KEGG pathway of their KEGG reaction, so a group may be only a fragment of its pathway. Arrows are two-way because the pipeline did not curate directions.

reaction | equation | compartment | EC | gene rule | PMID
MNXR59866_i: R05506 | CoA + 3-oxo-3-phenylpropionyl-CoA ⇌ acetyl-CoA(4-) + benzoyl-CoA | intracellular | 2.3.1.-, 2.3.1.16 | FTL_0583 or FTL_0455 or FTL_1686 | -